Cardiolipin Biosynthesis CL(18:2(9Z,12Z)/18:2(9Z,12Z)/22:6(4Z,7Z,10Z,13Z,16Z,19Z)/22:5(7Z,10Z,13Z,16Z,19Z)) (SMP0079648, PW080664)

Organism: Bos taurus
Category: Metabolic

Reactions and transport
1. NADH + Dihydroxyacetone phosphate + Hydrogen Ion => NAD + Glycerol 3-phosphate; catalysed by Glycerol-3-phosphate dehydrogenase [NAD(+)], cytoplasmic (GPD1)
2. Linoleoyl-CoA + Glycerol 3-phosphate => Coenzyme A + LPA(18:2(9Z,12Z)/0:0); catalysed by Dihydroxyacetone phosphate acyltransferase (GNPAT)
3. Linoleoyl-CoA + LPA(18:2(9Z,12Z)/0:0) => Coenzyme A + PA(18:2(9Z,12Z)/18:2(9Z,12Z)); catalysed by 1-acyl-sn-glycerol-3-phosphate acyltransferase delta (AGPAT4)
4. Transport: PA(18:2(9Z,12Z)/18:2(9Z,12Z)) [Mitochondrial Outer Membrane] => PA(18:2(9Z,12Z)/18:2(9Z,12Z)) [Mitochondrial Inner Membrane]
5. Cytidine triphosphate + PA(18:2(9Z,12Z)/18:2(9Z,12Z)) => CDP-DG(18:2(9Z,12Z)/18:2(9Z,12Z)) + Pyrophosphate; catalysed by Phosphatidate cytidylyltransferase 2 (CDS2); EC 2.7.7.41
6. CDP-DG(18:2(9Z,12Z)/18:2(9Z,12Z)) + Glycerol 3-phosphate => Cytidine monophosphate + PGP(18:2(9Z,12Z)/18:2(9Z,12Z)); catalysed by CDP-diacylglycerol--glycerol-3-phosphate 3-phosphatidyltransferase, mitochondrial (PGS1); EC 2.7.8.5
7. Water + PGP(18:2(9Z,12Z)/18:2(9Z,12Z)) => Phosphate + PG(18:2(9Z,12Z)/18:2(9Z,12Z)); catalysed by Protein tyrosine phosphatase, mitochondrial 1 (PTPMT1)
8. PG(18:2(9Z,12Z)/18:2(9Z,12Z)) + CDP-DG(22:6(4Z,7Z,10Z,13Z,16Z,19Z)/22:5(7Z,10Z,13Z,16Z,19Z)) => Cytidine monophosphate + CL(18:2(9Z,12Z)/18:2(9Z,12Z)/22:6(4Z,7Z,10Z,13Z,16Z,19Z)/22:5(7Z,10Z,13Z,16Z,19Z)); catalysed by CRLS1 protein (CRLS1)

Linked pathways
Glycolysis via Dihydroxyacetone phosphate

Proteins
Glycerol-3-phosphate dehydrogenase [NAD(+)], cytoplasmic (GPD1, Q5EA88); Phosphatidate cytidylyltransferase 2 (CDS2, A0JNC1); Dihydroxyacetone phosphate acyltransferase (GNPAT, A4IF87); CDP-diacylglycerol--glycerol-3-phosphate 3-phosphatidyltransferase, mitochondrial (PGS1, Q2KJ28); CRLS1 protein (CRLS1, A5PJS7); Protein tyrosine phosphatase, mitochondrial 1 (PTPMT1, Q2NKZ7); 1-acyl-sn-glycerol-3-phosphate acyltransferase delta (AGPAT4, Q5E9R2)

Metabolites
CDP-DG(18:2(9Z,12Z)/18:2(9Z,12Z)); CDP-DG(22:6(4Z,7Z,10Z,13Z,16Z,19Z)/22:5(7Z,10Z,13Z,16Z,19Z)); CL(18:2(9Z,12Z)/18:2(9Z,12Z)/22:6(4Z,7Z,10Z,13Z,16Z,19Z)/22:5(7Z,10Z,13Z,16Z,19Z)); Coenzyme A; Cytidine monophosphate; Cytidine triphosphate; Dihydroxyacetone phosphate; Glycerol 3-phosphate; Hydrogen Ion; LPA(18:2(9Z,12Z)/0:0); Linoleoyl-CoA; NAD; NADH; PA(18:2(9Z,12Z)/18:2(9Z,12Z)); PG(18:2(9Z,12Z)/18:2(9Z,12Z)); PGP(18:2(9Z,12Z)/18:2(9Z,12Z)); Phosphate; Pyrophosphate; Water

Description
Cardiolipin (CL) is an important component of the inner mitochondrial membrane where it constitutes about 20% of the total lipid composition. It is essential for the optimal function of numerous enzymes that are involved in mitochondrial energy metabolism. (Wikipedia) Cardiolipin biosynthesis occurs mainly in the mitochondria, but there also exists an alternative synthesis route for CDP-diacylglycerol that takes place in the endoplasmic reticulum. This second route may supplement this pathway. All membrane-localized enzymes are coloured dark green in the image. First, dihydroxyacetone phosphate (or glycerone phosphate) from glycolysis is used by the cytosolic enzyme glycerol-3-phosphate dehydrogenase [NAD(+)] to synthesize sn-glycerol 3-phosphate. Second, the mitochondrial outer membrane enzyme glycerol-3-phosphate acyltransferase esterifies an acyl-group to the sn-1 position of sn-glycerol 3-phosphate to form 1-acyl-sn-glycerol 3-phosphate (lysophosphatidic acid or LPA). Third, the enzyme 1-acyl-sn-glycerol-3-phosphate acyltransferase converts LPA into phosphatidic acid (PA or 1,2-diacyl-sn-glycerol 3-phosphate) by esterifying an acyl-group to the sn-2 position of the glycerol backbone. PA is then transferred to the inner mitochondrial membrane to continue cardiolipin synthesis. Fourth, magnesium-dependent phosphatidate cytidylyltransferase catalyzes the conversion of PA into CDP-diacylglycerol. Fifth, CDP-diacylglycerol--glycerol-3-phosphate 3-phosphatidyltransferase synthesizes phosphatidylglycerophosphate (PGP). Sixth, phosphatidylglycerophosphatase and protein-tyrosine phosphatase dephosphorylates PGP to form phosphatidylglycerol (PG). Last, cardiolipin synthase catalyzes the synthesis of cardiolipin by transferring a phosphatidyl group from a second CDP-diacylglycerol to PG. It requires a divalent metal cation cofactor.